Path2Models BMID000000141056: Tropane, piperidine and pyridine alkaloid biosynthesis
Organism: Xylella fastidiosa (strain Temecula1 / ATCC 700964)
3 reactions and 5 genes.
The model assigns no subsystems; reactions are grouped by the KEGG pathway of their KEGG reaction, so a group may be only a fragment of its pathway. Arrows are two-way because the pipeline did not curate directions.

reaction | equation | compartment | EC | gene rule | PMID
L-Phenylalanine:2-oxoglutarate aminotransferase | 2-oxoglutarate + L-phenylalanine ⇌ keto-phenylpyruvate + L-glutamate | intracellular | 2.6.1.1, 2.6.1.24, 2.6.1.42, 2.6.1.5, 2.6.1.57, 2.6.1.58, 2.6.1.60, 2.6.1.7, 2.6.1.9 | PD0026 or PD1266 or MetaCyc_GIX4_26_MONOMER | -
L-phenylalanine:pyruvate aminotransferase | pyruvate + L-phenylalanine ⇌ keto-phenylpyruvate + L-alanine zwitterion | intracellular | 2.6.1.58 | PD0026 or PD1266 | -
pseudotropine:NADP+ 3-oxidoreductase | H(+) + tropiniumone + NADPH ⇌ pseudotropinium + NADP(+) | intracellular | 1.1.1.206, 1.1.1.236 | PD1772 or MetaCyc_GIX4_1772_MONOMER | -